iCN718 strain model 470.2122: Glycerophospholipid metabolism
Organism: Acinetobacter baumannii strain 470.2122
24 reactions and 29 genes.

1. Glycerophosphodiester phosphodiesterase (Glycerophosphocholine) (GPDDA1), EC 3.1.4.2, 3.1.4.46
   Sn-Glycero-3-phosphocholine + H2O → Choline C5H14NO + Glycerol 3-phosphate + H+  (cytosol)
   Genes: ABAYE0604 or ABAYE0826

2. Glycerol-3-phosphate dehydrogenase (NADP) (G3PD2), EC 1.1.1.94
   Glycerol 3-phosphate + NADP+ → Dihydroxyacetone phosphate + H+ + NADPH  (cytosol)
   Genes: ABAYE1223

3. Glycerol-3-phosphate dehydrogenase (menaquinone-8) (G3PD6)
   Glycerol 3-phosphate + Menaquinone 8 ⇌ Dihydroxyacetone phosphate + Menaquinol 8  (cytosol)
   Genes: ABAYE0817

4. Glycerol 3 phosphate dehydrogenase  menaquinone 7 (G3PD4)
   Glycerol 3-phosphate + Menaquinone 7 C46H64O2 ⇌ Dihydroxyacetone phosphate + Menaquinol 7 C46H66O2  (cytosol)
   Genes: ABAYE0817

5. Glycerol 3 phosphate dehydrogenase  NAD (G3PD1ir), EC 1.1.1.8, 1.1.1.94
   Dihydroxyacetone phosphate + H+ + NADH → Glycerol 3-phosphate + NAD+  (cytosol)
   Genes: ABAYE1223

6. Glycerol-3-phosphate dehydrogenase (ubiquinone-8) (G3PD5)
   Glycerol 3-phosphate + Ubiquinone-8 → Dihydroxyacetone phosphate + Ubiquinol-8  (cytosol)
   Genes: ABAYE0817

7. Phosphatidylglycerol synthase (n-C16:0) (PGSA160), EC 2.7.8.5
   CDP-1,2-dihexadecanoylglycerol + Glycerol 3-phosphate ⇌ CMP C9H12N3O8P + H+ + Phosphatidylglycerophosphate (dihexadecanoyl, n-C16:0)  (cytosol)
   Genes: ABAYE3463

8. Phosphatidylserine syntase (n-C16:0) (PSSA160), EC 2.7.8.8
   CDP-1,2-dihexadecanoylglycerol + L-Serine ⇌ CMP C9H12N3O8P + H+ + Phosphatidylserine (dihexadecanoyl, n-C16:0)  (cytosol)
   Genes: ABAYE0470

9. CLS
   CDP-1,2-dihexadecanoylglycerol + Phosphatidylglycerol (dihexadecanoyl, n-C16:0) ⇌ Cardiolipin (tetrahexadecanoyl, n-C16:0) + CMP C9H12N3O8P  (cytosol)

10. Phosphatidylserine decarboxylase (n-C16:0) (PSD160), EC 4.1.1.65
   H+ + Phosphatidylserine (dihexadecanoyl, n-C16:0) → CO2 + Phosphatidylethanolamine (dihexadecanoyl, n-C16:0)  (cytosol)
   Genes: ABAYE0104

11. PEPHL
   Phosphatidylethanolamine (dihexadecanoyl, n-C16:0) ⇌ 2-Acyl-sn-glycero-3-phosphoethanolamine (n-C16:0) + 0.041 Beta hydroxy dodecanoic acid + 0.015 Decanoic acid + 0.048 Dodecanoic acid + 0.017 Heptadecanoic acid + 0.016 Heptadecenoic acid + 0.281 Hexadecanoic acid + 0.192 Hexadecenoic acid + 0.008 Octadecanoic acid + 0.375 Octadecenoic acid + 0.003 Pentadecanoic acid + 0.003 Tetradecanoic acid  (cytosol)
   Genes: ABAYE1646

12. G3POACTF
   0.041 Beta hydroxy dodecanoic acid + 0.015 Decanoyl acyl carrier protein + 0.048 Dodecanoyl-ACP + Glycerol 3-phosphate + 0.017 Heptadecanoyl-ACP + 0.016 Heptadecenoyl-ACP + 0.281 Hexanoyl acyl carrier protein + 0.192 Hexadecenoyl-ACP + 0.008 Octanoyl acyl carrier protein + 0.375 Octadecenoyl-ACP + 0.003 Pentadecanoyl-ACP + 0.003 Tetradecanoyl-ACP ⇌ 0.958 Acyl carrier protein + 1-acyl-sn-glycerol 3-phosphate  (cytosol)
   Genes: ABAYE0397

13. AGLPACTF
   1-acyl-sn-glycerol 3-phosphate + 0.041 Beta hydroxy dodecanoic acid + 0.015 Decanoyl acyl carrier protein + 0.048 Dodecanoyl-ACP + 0.017 Heptadecanoyl-ACP + 0.016 Heptadecenoyl-ACP + 0.281 Hexanoyl acyl carrier protein + 0.192 Hexadecenoyl-ACP + 0.008 Octanoyl acyl carrier protein + 0.375 Octadecenoyl-ACP + 0.003 Pentadecanoyl-ACP + 0.003 Tetradecanoyl-ACP ⇌ 0.958 Acyl carrier protein + 0.958 1,2-dihexadecanoyl-sn-glycerol 3-phosphate  (cytosol)
   Genes: ABAYE0497

14. CDP-diacylglycerol synthetase (n-C16:0) (DASYN160), EC 2.7.7.41
   CTP C9H12N3O14P3 + H+ + 1,2-dihexadecanoyl-sn-glycerol 3-phosphate ⇌ CDP-1,2-dihexadecanoylglycerol + Diphosphate  (cytosol)
   Genes: ABAYE1580

15. PLCE
   Phosphatidylethanolamine (dihexadecanoyl, n-C16:0) ⇌ 1,2-Diacyl-sn-glycerol (dihexadecanoyl, n-C16:0) + Ethanolamine phosphate  (cytosol)
   Genes: ABAYE1520 or ABAYE3825

16. Diacylglycerol kinase (n-C16:0) (DAGK160), EC 2.7.1.107
   1,2-Diacyl-sn-glycerol (dihexadecanoyl, n-C16:0) + ATP C10H12N5O13P3 → ADP C10H12N5O10P2 + H+ + 1,2-dihexadecanoyl-sn-glycerol 3-phosphate  (cytosol)
   Genes: ABAYE0824

17. PLCC
   Phosphatidylcholine(16:0/16:0) ⇌ 1,2-Diacyl-sn-glycerol (dihexadecanoyl, n-C16:0) + Choline phosphate  (cytosol)
   Genes: ABAYE1520 or ABAYE3825

18. PLCG
   Phosphatidylglycerol (dihexadecanoyl, n-C16:0) ⇌ 1,2-Diacyl-sn-glycerol (dihexadecanoyl, n-C16:0) + Glycerol 3-phosphate  (cytosol)
   Genes: ABAYE1520 or ABAYE3825

19. ACTF
   Acetyl-CoA + Glycerol 3-phosphate → 2-acyl-sn-glycerol 3-phosphate + CoA  (cytosol)
   Genes: ABAYE0497 or ABAYE0625 or ABAYE1513 or ABAYE1675 or ABAYE1715 or ABAYE2153 or ABAYE2367 or ABAYE2457 or ABAYE2483 or ABAYE3572 or ABAYE3588 or ABAYE3697

20. PSPHL
   Phosphatidylserine (dihexadecanoyl, n-C16:0) → 2-acyl-sn-glycero-3-phosphoserine + 0.041 Beta hydroxy dodecanoic acid + 0.015 Decanoic acid + 0.048 Dodecanoic acid + 0.017 Heptadecanoic acid + 0.016 Heptadecenoic acid + 0.281 Hexadecanoic acid + 0.192 Hexadecenoic acid + 0.008 Octadecanoic acid + 0.375 Octadecenoic acid + 0.003 Pentadecanoic acid + 0.003 Tetradecanoic acid  (cytosol)
   Genes: ABAYE1646

21. Phosphatidylglycerol phosphate phosphatase (n-C16:0) (PGPP160), EC 3.1.3.27
   H2O + Phosphatidylglycerophosphate (dihexadecanoyl, n-C16:0) → Phosphatidylglycerol (dihexadecanoyl, n-C16:0) + Phosphate  (cytosol)
   Genes: ABAYE0749 or ABAYE3269

22. Glycerophosphodiester phosphodiesterase (Glycerophosphoethanolamine) (GPDDA2), EC 3.1.4.2, 3.1.4.46
   Sn-Glycero-3-phosphoethanolamine + H2O → Ethanolamine + Glycerol 3-phosphate + H+  (cytosol)
   Genes: ABAYE0604 or ABAYE0826

23. Ethanolamine ammonia-lyase (ETHAAL), EC 4.3.1.7
   Ethanolamine → Acetaldehyde + Ammonium  (cytosol)
   Genes: ABAYE1457 and ABAYE1458

24. PCPHL
   Phosphatidylcholine(16:0/16:0) → 2-acyl-sn-glycero-3-phosphatidylcholine + 0.041 Beta hydroxy dodecanoic acid + 0.015 Decanoic acid + 0.048 Dodecanoic acid + 0.017 Heptadecanoic acid + 0.016 Heptadecenoic acid + 0.281 Hexadecanoic acid + 0.192 Hexadecenoic acid + 0.008 Octadecanoic acid + 0.375 Octadecenoic acid + 0.003 Pentadecanoic acid + 0.003 Tetradecanoic acid  (cytosol)
   Genes: ABAYE1646